One subsystem of blankName (saracardoso/Metabolic_Models), a genome-scale metabolic model of Homo sapiens: 87 reactions and 108 genes.

1. MAR07654, EC 2.7.4.21
   5-pp-inspP5 + H2O → H+ + myo-inositol-hexakisphosphate + Pi  (nucleus)
   Genes: IP6K2 or PPIP5K2 or IP6K3 or PPIP5K1 or IP6K1 Closed in the default model.

2. MAR08800, EC 2.7.1.151
   1D-myo-inositol-1,3,4,6-tetrakisphosphate + ATP → 1D-myo-inositol-1,3,4,5,6-pentakisphosphate + ADP + H+  (nucleus)
   Genes: IPMK Closed in the default model.

3. MAR08836, EC 2.7.4.21
   1D-myo-inositol-bisdiphosphate-tetrakisphosphate + 2 H2O → 1D-myo-inositol-1,3,4,5,6-pentakisphosphate + H+ + Pi + PPi  (nucleus)
   Genes: IP6K2 or PPIP5K2 or IP6K3 or PPIP5K1 or IP6K1 Closed in the default model.

4. MAR00663, EC 3.1.4.11
   H2O + PI pool → 1,2-diacylglycerol-LD-PI pool + H+ + inositol-1-phosphate  (cytosol)
   Genes: PLCB4 or PLCH1 or PLCD4 or PLCL1 or PLCG1 or PLCB2 or PLCE1 or PLCZ1 or PLCH2 or PLCB3 or PLCL2 or PLCD3 or PLCB1 or PLCD1 or PLCG2 or PLCXD2
   Evidence: PMID 11509606, 7356635 Closed in the default model.

5. MAR04308, EC 5.5.1.4
   inositol-1-phosphate → glucose-6-phosphate  (cytosol)
   Genes: ISYNA1
   Evidence: PMID 12941308

6. MAR06572, EC 5.5.1.4
   glucose-6-phosphate → 1D-myo-inositol-3-phosphate  (cytosol)
   Genes: ISYNA1

7. MAR06571, EC 3.1.3.25
   1D-myo-inositol-3-phosphate + H2O → inositol + Pi  (cytosol)
   Genes: BPNT2 or IMPA1 or IMPA2

8. MAR06539, EC 1.13.99.1
   inositol + O2 → glucuronate + H+ + H2O  (cytosol)
   Genes: MIOX
   Evidence: PMID 15504367, 2226462, 6822903 Closed in the default model.

9. MAR06540, EC 3.1.3.25
   H2O + inositol-1-phosphate → inositol + Pi  (cytosol)
   Genes: BPNT2 or IMPA1 or IMPA2
   Evidence: PMID 1319157, 2829849, 2906139, 2999094 Closed in the default model.

10. MAR06542, EC 2.7.1.137
   ATP + PI pool → 1-phosphatidyl-1D-myo-inositol-3-phosphate + ADP + H+  (cytosol)
   Genes: PIK3C3

11. MAR06543, EC 3.1.3.64
   1-phosphatidyl-1D-myo-inositol-3-phosphate + H2O → PI pool + Pi  (cytosol)
   Genes: MTMR12 or MTM1
   Evidence: PMID 7556092

12. MAR06546, EC 2.7.1.67
   ATP + PI pool → 1-phosphatidyl-1D-myo-inositol-4-phosphate + ADP + H+  (cytosol)
   Genes: PI4K2B or PI4KB or PI4K2A or PI4KA
   Evidence: PMID 7556092 Closed in the default model.

13. MAR06547, EC 3.1.3.-
   1-phosphatidyl-1D-myo-inositol-4-phosphate + H2O → PI pool + Pi  (cytosol)
   Genes: MTMR7 or PHPT1 or MTMR1 or MTMR2 or MTMR8 or TNS2 or NT5DC3 or FIG4 or PLPPR5 or NT5C or SGPP1 or CTDSPL2 or PTPRQ or MTMR6 or DUSP11 or PTPDC1 or PLPP7 or SGPP2 or MTMR14 or INPPL1 or PMPCA or INPP5F or NT5M or PLPP6 or SACM1L or MDP1
   Evidence: PMID 7556092 Closed in the default model.

14. MAR06579, EC 2.7.1.68
   ATP + PI pool → 1-phosphatidyl-1D-myo-inositol-5-phosphate + ADP + H+  (cytosol)
   Genes: PIP5K1B or PIP5K1A or PIP5KL1 or PIP5K1C
   Evidence: PMID 9211928, 10231032, 11493657, 10358929 Closed in the default model.

15. MAR06554, EC 2.7.1.149
   1-phosphatidyl-1D-myo-inositol-5-phosphate + ATP → ADP + H+ + phosphatidylinositol-4,5-bisphosphate  (cytosol)
   Genes: PIP4K2A or PIP4K2C or PIP4K2B
   Evidence: PMID 9356448, 7567999, 11756679, 9295334, 7567999, 11756679, 9356448, 7556092 Closed in the default model.

16. MAR06552, EC 3.1.3.36
   H2O + phosphatidylinositol-4,5-bisphosphate → 1-phosphatidyl-1D-myo-inositol-4-phosphate + Pi  (cytosol)
   Genes: SYNJ2 or OCRL or INPP5E or SYNJ1 or INPP5B Closed in the default model.

17. MAR06548, EC 2.7.1.154
   1-phosphatidyl-1D-myo-inositol-4-phosphate + ATP → 1-phosphatidyl-1D-myo-inositol-3,4-bisphosphate + ADP + H+  (cytosol)
   Genes: (PIK3C2A and PIK3C2B) or PIK3C2G or PIK3R5 Closed in the default model.

18. MAR06549, EC 3.1.3.66
   1-phosphatidyl-1D-myo-inositol-3,4-bisphosphate + H2O → 1-phosphatidyl-1D-myo-inositol-3-phosphate + Pi  (cytosol)
   Genes: INPP4A or INPP4B Closed in the default model.

19. MAR06544, EC 2.7.1.150
   1-phosphatidyl-1D-myo-inositol-3-phosphate + ATP → 1-phosphatidyl-myo-inositol-3,5-bisphosphate + ADP + H+  (cytosol)
   Genes: PIKFYVE
   Evidence: PMID 9211928, 10231032, 11493657, 10358929

20. MAR06545, EC 3.1.3.-
   1-phosphatidyl-myo-inositol-3,5-bisphosphate + H2O → 1-phosphatidyl-1D-myo-inositol-3-phosphate + Pi  (cytosol)
   Genes: MTMR7 or PHPT1 or MTMR1 or MTMR2 or MTMR8 or TNS2 or NT5DC3 or FIG4 or PLPPR5 or NT5C or SGPP1 or CTDSPL2 or PTPRQ or MTMR6 or DUSP11 or PTPDC1 or PLPP7 or SGPP2 or MTMR14 or INPPL1 or PMPCA or INPP5F or ASB12 or NT5M or PLPP6 or SACM1L or MDP1

21. MAR08813, EC 2.7.1.68
   1-phosphatidyl-1D-myo-inositol-3-phosphate + ATP → 1-phosphatidyl-1D-myo-inositol-3,4-bisphosphate + ADP + H+  (cytosol)
   Genes: PIP5K1B or PIP5K1A or PIP5KL1 or PIP5K1C Closed in the default model.

22. MAR06550, EC 3.1.3.67
   1-phosphatidyl-1D-myo-inositol-3,4-bisphosphate + H2O → 1-phosphatidyl-1D-myo-inositol-4-phosphate + Pi  (cytosol)
   Genes: TPTE2 or PTEN Closed in the default model.

23. MAR06551, EC 2.7.1.68
   1-phosphatidyl-1D-myo-inositol-4-phosphate + ATP → ADP + H+ + phosphatidylinositol-4,5-bisphosphate  (cytosol)
   Genes: PIP5K1B or PIP5K1A or PIP5KL1 or PIP5K1C Closed in the default model.

24. MAR06553, EC 3.1.3.78
   H2O + phosphatidylinositol-4,5-bisphosphate → 1-phosphatidyl-1D-myo-inositol-5-phosphate + Pi  (cytosol)
   Genes: PIP4P2 or PIP4P1 Closed in the default model.

25. MAR06583, EC 3.1.3.67
   1-phosphatidyl-1D-myo-inositol-5-phosphate + H2O → PI pool + Pi  (cytosol)
   Genes: TPTE2 or PTEN
   Evidence: PMID 7556092, 9367831 Closed in the default model.

26. MAR06587, EC 2.7.1.137
   1-phosphatidyl-1D-myo-inositol-5-phosphate + ATP → 1-phosphatidyl-myo-inositol-3,5-bisphosphate + ADP + H+  (cytosol)
   Genes: PIK3C3
   Evidence: PMID 9211928, 9043658, 11493657, 10358929

27. MAR08824, EC 2.7.1.137
   1-phosphatidyl-1D-myo-inositol-5-phosphate + ATP → ADP + H+ + phosphatidylinositol-3,5-bisphosphate  (cytosol)
   Genes: PIK3C3

28. MAR06591, EC 3.1.3.-
   H2O + phosphatidylinositol-3,5-bisphosphate → 1-phosphatidyl-1D-myo-inositol-5-phosphate + Pi  (cytosol)
   Genes: MTMR7 or PHPT1 or MTMR1 or MTMR2 or MTMR8 or TNS2 or NT5DC3 or FIG4 or PLPPR5 or NT5C or SGPP1 or CTDSPL2 or PTPRQ or MTMR6 or DUSP11 or PTPDC1 or PLPP7 or SGPP2 or MTMR14 or INPPL1 or PMPCA or INPP5F or NT5M or PLPP6 or SACM1L or MDP1
   Evidence: PMID 7556092

29. MAR06595, EC 2.7.1.68
   ATP + phosphatidylinositol-3,5-bisphosphate → ADP + H+ + phosphatidylinositol-3,4,5-trisphosphate  (cytosol)
   Genes: PIP5K1B or PIP5K1A or PIP5KL1 or PIP5K1C
   Evidence: PMID 9211928, 10231032, 11493657, 10358929 Closed in the default model.

30. MAR06556, EC 3.1.3.67
   H2O + phosphatidylinositol-3,4,5-trisphosphate → phosphatidylinositol-4,5-bisphosphate + Pi  (cytosol)
   Genes: TPTE2 or PTEN Closed in the default model.

31. MAR06555, EC 2.7.1.153
   ATP + phosphatidylinositol-4,5-bisphosphate → ADP + H+ + phosphatidylinositol-3,4,5-trisphosphate  (cytosol)
   Genes: (PIK3CA and PIK3R1) or PIK3CB or PIK3R2 or PIK3CG or PIK3R3 or HCST or PIK3R5 or PIK3CD or PIK3R6 Closed in the default model.

32. MAR06557, EC 3.1.3.-
   H2O + phosphatidylinositol-3,4,5-trisphosphate → 1-phosphatidyl-1D-myo-inositol-3,4-bisphosphate + Pi  (cytosol)
   Genes: MTMR7 or PHPT1 or MTMR1 or MTMR2 or MTMR8 or TNS2 or NT5DC3 or FIG4 or PLPPR5 or NT5C or SGPP1 or CTDSPL2 or PTPRQ or MTMR6 or DUSP11 or PTPDC1 or PLPP7 or SGPP2 or MTMR14 or INPPL1 or PMPCA or INPP5F or ASB12 or NT5M or PLPP6 or SACM1L or MDP1
   Evidence: PMID 7556092 Closed in the default model.

33. MAR06592, EC 2.7.1.68
   1-phosphatidyl-1D-myo-inositol-3,4-bisphosphate + ATP → ADP + H+ + phosphatidylinositol-3,4,5-trisphosphate  (cytosol)
   Genes: PIP5K1B or PIP5K1A or PIP5KL1 or PIP5K1C
   Evidence: PMID 9211928, 10231032, 11493657, 10358929 Closed in the default model.

34. MAR06558, EC 3.1.3.67
   H2O + phosphatidylinositol-3,4,5-trisphosphate → phosphatidylinositol-3,5-bisphosphate + Pi  (cytosol)
   Genes: TPTE2 or PTEN
   Evidence: PMID 7556092 Closed in the default model.

35. MAR06559, EC 3.1.4.11
   H2O + phosphatidylinositol-4,5-bisphosphate → 1,2-diacylglycerol-LD-PI pool + D-myo-inositol-1,4,5-trisphosphate + H+  (cytosol)
   Genes: PLCB4 or PLCH1 or PLCD4 or PLCL1 or PLCG1 or PLCB2 or PLCE1 or PLCZ1 or PLCH2 or PLCB3 or PLCL2 or PLCD3 or PLCB1 or PLCD1 or PLCG2 or PLCXD2

36. MAR06560, EC 3.1.3.56
   D-myo-inositol-1,4,5-trisphosphate + H2O → 1D-myo-inositol-1,4-bisphosphate + Pi  (cytosol)
   Genes: INPP5A or INPP5K or INPP5J Closed in the default model.

37. MAR06561, EC 3.1.3.57
   1D-myo-inositol-1,4-bisphosphate + H2O → 1D-myo-inositol-4-phosphate + Pi  (cytosol)
   Genes: INPP1 Closed in the default model.

38. MAR06562, EC 3.1.3.25
   1D-myo-inositol-4-phosphate + H2O → inositol + Pi  (cytosol)
   Genes: BPNT2 or IMPA1 or IMPA2 Closed in the default model.

39. MAR08806
   1D-myo-inositol-1,4-bisphosphate + H2O → inositol-1-phosphate + Pi  (cytosol) Closed in the default model.

40. MAR06563, EC 2.7.1.127
   ATP + D-myo-inositol-1,4,5-trisphosphate → 1D-myo-inositol-1,3,4,5-tetrakisphosphate + ADP + H+  (cytosol)
   Genes: ITPKC or ITPKA or ITPKB

41. MAR06564, EC 3.1.3.62
   1D-myo-inositol-1,3,4,5-tetrakisphosphate + H2O → D-myo-inositol-1,4,5-trisphosphate + Pi  (cytosol)
   Genes: MINPP1 Closed in the default model.

42. MAR06573, EC 2.7.1.151
   ATP + D-myo-inositol-1,4,5-trisphosphate → 1D-myo-inositol-1,4,5,6-tetrakisphosphate + ADP + H+  (cytosol)
   Genes: IPMK Closed in the default model.

43. MAR06574, EC 2.7.1.151
   1D-myo-inositol-1,4,5,6-tetrakisphosphate + ATP → 1D-myo-inositol-1,3,4,5,6-pentakisphosphate + ADP + H+  (cytosol)
   Genes: IPMK Closed in the default model.

44. MAR06576, EC 2.7.1.158
   1D-myo-inositol-1,3,4,5,6-pentakisphosphate + ATP → ADP + H+ + myo-inositol-hexakisphosphate  (cytosol)
   Genes: IPPK Closed in the default model.

45. MAR07652, EC 2.7.4.21
   ATP + myo-inositol-hexakisphosphate → 5-pp-inspP5 + ADP  (cytosol)
   Genes: IP6K2 or PPIP5K2 or IP6K3 or PPIP5K1 or IP6K1 Closed in the default model.

46. MAR07655, EC 3.6.1.52
   5-pp-inspP5 + H2O → H+ + myo-inositol-hexakisphosphate + Pi  (cytosol)
   Genes: NUDT10 or NUDT4 or NUDT11 or NUDT3 Closed in the default model.

47. MAR07656, EC 2.7.4.24
   5-pp-inspP5 + ATP → 1D-myo-inositol-bisdiphosphate-tetrakisphosphate + ADP  (cytosol)
   Genes: PPIP5K2 or PPIP5K1 Closed in the default model.

48. MAR08835, EC 2.7.4.21
   1D-myo-inositol-bisdiphosphate-tetrakisphosphate + 2 H2O → 1D-myo-inositol-1,3,4,5,6-pentakisphosphate + H+ + Pi + PPi  (cytosol)
   Genes: IP6K2 or PPIP5K2 or IP6K3 or PPIP5K1 or IP6K1 Closed in the default model.

49. MAR10067
   1D-myo-inositol-1,3,4,5,6-pentakisphosphate + H2O → 1D-myo-inositol-1,4,5,6-tetrakisphosphate + Pi  (cytosol)
   Genes: IPMK Closed in the default model.

50. MAR10068
   1D-myo-inositol-1,4,5,6-tetrakisphosphate + H2O → D-myo-inositol-1,4,5-trisphosphate + Pi  (cytosol) Closed in the default model.

51. MAR06565, EC 3.1.3.56, 3.1.3.86
   1D-myo-inositol-1,3,4,5-tetrakisphosphate + H2O → 1D-myo-inositol-1,3,4-trisphosphate + Pi  (cytosol)
   Genes: INPP5A or INPP5K or INPP5D or INPP5J

52. MAR06566, EC 2.7.1.159
   1D-myo-inositol-1,3,4-trisphosphate + ATP → 1D-myo-inositol-1,3,4,5-tetrakisphosphate + ADP + H+  (cytosol)
   Genes: ITPK1 Closed in the default model.

53. MAR06567, EC 2.7.1.159
   1D-myo-inositol-1,3,4-trisphosphate + ATP → 1D-myo-inositol-1,3,4,6-tetrakisphosphate + ADP + H+  (cytosol)
   Genes: ITPK1 Closed in the default model.

54. MAR06568, EC 2.7.1.140
   1D-myo-inositol-1,3,4,6-tetrakisphosphate + ATP → 1D-myo-inositol-1,3,4,5,6-pentakisphosphate + ADP + H+  (cytosol)
   Genes: IPMK Closed in the default model.

55. MAR06569, EC 3.1.3.57
   1D-myo-inositol-1,3,4-trisphosphate + H2O → 1D-myo-inositol-3,4-bisphosphate + Pi  (cytosol)
   Genes: INPP1 Closed in the default model.

56. MAR06570, EC 3.1.3.66
   1D-myo-inositol-3,4-bisphosphate + H2O → 1D-myo-inositol-3-phosphate + Pi  (cytosol)
   Genes: INPP4A or INPP4B Closed in the default model.

57. MAR08801
   1D-myo-inositol-1,3,4-trisphosphate + H2O → inositol-1,3-bisphosphate + Pi  (cytosol)

58. MAR08802
   H2O + inositol-1,3-bisphosphate → inositol-1-phosphate + Pi  (cytosol)
   Genes: MTM1

59. MAR08822, EC 3.1.4.11
   1-phosphatidyl-1D-myo-inositol-4-phosphate + H2O → 1,2-diacylglycerol-LD-PI pool + 1D-myo-inositol-1,4-bisphosphate + H+  (cytosol)
   Genes: PLCB4 or PLCH1 or PLCD4 or PLCL1 or PLCG1 or PLCB2 or PLCE1 or PLCZ1 or PLCH2 or PLCB3 or PLCL2 or PLCD3 or PLCB1 or PLCD1 or PLCG2 or PLCXD2 Closed in the default model.

60. MAR08815, EC 2.7.1.68
   1-phosphatidyl-1D-myo-inositol-3-phosphate + ATP → ADP + H+ + phosphatidylinositol-3,5-bisphosphate  (cytosol)
   Genes: PIP5K1B or PIP5K1A or PIP5KL1 or PIP5K1C

61. MAR06580, EC 2.7.1.68
   ATP + PI pool → 1-phosphatidyl-1D-myo-inositol-5-phosphate + ADP + H+  (Golgi apparatus)
   Genes: PIP5K1B or PIP5K1A or PIP5KL1 or PIP5K1C
   Evidence: PMID 9211928, 10231032, 11493657, 10358929 Closed in the default model.

62. MAR06584, EC 3.1.3.67
   1-phosphatidyl-1D-myo-inositol-5-phosphate + H2O → PI pool + Pi  (Golgi apparatus)
   Genes: TPTE2 or PTEN
   Evidence: PMID 7556092, 9367831 Closed in the default model.

63. MAR06581, EC 2.7.1.68
   ATP + PI pool → 1-phosphatidyl-1D-myo-inositol-5-phosphate + ADP + H+  (endoplasmic reticulum)
   Genes: PIP5K1B or PIP5K1A or PIP5KL1 or PIP5K1C
   Evidence: PMID 9211928, 10231032, 11493657, 10358929 Closed in the default model.

64. MAR06585, EC 3.1.3.67
   1-phosphatidyl-1D-myo-inositol-5-phosphate + H2O → PI pool + Pi  (endoplasmic reticulum)
   Genes: TPTE2 or PTEN
   Evidence: PMID 7556092, 9367831 Closed in the default model.

65. MAR08799, EC 2.7.1.151
   1D-myo-inositol-1,3,4,5-tetrakisphosphate + ATP → 1D-myo-inositol-1,3,4,5,6-pentakisphosphate + ADP + H+  (nucleus)
   Genes: IPMK Closed in the default model.

66. MAR08803, EC 2.7.1.151
   1D-myo-inositol-1,4,5,6-tetrakisphosphate + ATP → 1D-myo-inositol-1,3,4,5,6-pentakisphosphate + ADP + H+  (nucleus)
   Genes: IPMK Closed in the default model.

67. MAR08804, EC 2.7.1.151
   ATP + D-myo-inositol-1,4,5-trisphosphate → 1D-myo-inositol-1,4,5,6-tetrakisphosphate + ADP + H+  (nucleus)
   Genes: IPMK Closed in the default model.

68. MAR08805, EC 2.7.1.151
   ATP + D-myo-inositol-1,4,5-trisphosphate → 1D-myo-inositol-1,3,4,5-tetrakisphosphate + ADP + H+  (nucleus)
   Genes: IPMK Closed in the default model.

69. MAR08807, EC 3.1.3.67
   H2O + phosphatidylinositol-3,4,5-trisphosphate → phosphatidylinositol-4,5-bisphosphate + Pi  (nucleus)
   Genes: PTEN

70. MAR08816
   ATP + phosphatidylinositol-4,5-bisphosphate → ADP + H+ + phosphatidylinositol-3,4,5-trisphosphate  (nucleus)
   Genes: PIK3CB or PIK3CG or PIK3CA or PIK3CD

71. MAR08808
   H2O + phosphatidylinositol-3,4,5-trisphosphate → 1-phosphatidyl-1D-myo-inositol-3,4-bisphosphate + Pi  (nucleus)
   Genes: INPPL1 or INPP5D Closed in the default model.

72. MAR08809
   1-phosphatidyl-1D-myo-inositol-3,4-bisphosphate + H2O → 1-phosphatidyl-1D-myo-inositol-4-phosphate + Pi  (nucleus)
   Genes: MTM1

73. MAR08819
   1-phosphatidyl-1D-myo-inositol-4-phosphate + ATP → 1-phosphatidyl-1D-myo-inositol-3,4-bisphosphate + ADP + H+  (nucleus)
   Genes: (PIK3C2A and PIK3C2B) or PIK3C2G

74. MAR08810
   1-phosphatidyl-1D-myo-inositol-3,4-bisphosphate + H2O → 1-phosphatidyl-1D-myo-inositol-3-phosphate + Pi  (nucleus)
   Genes: INPP4A or INPP4B Closed in the default model.

75. MAR08812
   1-phosphatidyl-1D-myo-inositol-3-phosphate + H2O → PI pool + Pi  (nucleus)
   Genes: MTM1

76. MAR08829
   ATP + PI pool → 1-phosphatidyl-1D-myo-inositol-3-phosphate + ADP + H+  (nucleus)
   Genes: PIK3C3

77. MAR08814
   1-phosphatidyl-1D-myo-inositol-3-phosphate + ATP → 1-phosphatidyl-1D-myo-inositol-3,4-bisphosphate + ADP + H+  (nucleus)
   Genes: PIP5K1B or PIP5K1A or PIP5KL1 or PIP5K1C Closed in the default model.

78. MAR08811
   1-phosphatidyl-1D-myo-inositol-3,4-bisphosphate + ATP → ADP + H+ + phosphatidylinositol-3,4,5-trisphosphate  (nucleus)
   Genes: PIP5K1B or PIP5K1A or PIP5KL1 or PIP5K1C Closed in the default model.

79. MAR08830
   ATP + PI pool → 1-phosphatidyl-1D-myo-inositol-4-phosphate + ADP + H+  (nucleus)
   Genes: PI4K2B or PI4KB or PI4K2A or PI4KA Closed in the default model.

80. MAR08820
   1-phosphatidyl-1D-myo-inositol-4-phosphate + H2O → PI pool + Pi  (nucleus) Closed in the default model.

81. MAR08831
   ATP + PI pool → 1-phosphatidyl-1D-myo-inositol-5-phosphate + ADP + H+  (nucleus)
   Genes: PIP5K1B or PIP5K1A or PIP5KL1 or PIP5K1C

82. MAR08826
   1-phosphatidyl-1D-myo-inositol-5-phosphate + ATP → ADP + H+ + phosphatidylinositol-4,5-bisphosphate  (nucleus)
   Genes: PIP4K2A or PIP4K2C or PIP4K2B Closed in the default model.

83. MAR08817
   H2O + phosphatidylinositol-4,5-bisphosphate → 1-phosphatidyl-1D-myo-inositol-4-phosphate + Pi  (nucleus)
   Genes: SYNJ2 or OCRL or INPP5E or SYNJ1 or INPP5B Closed in the default model.

84. MAR08821
   1-phosphatidyl-1D-myo-inositol-4-phosphate + ATP → ADP + H+ + phosphatidylinositol-4,5-bisphosphate  (nucleus)
   Genes: PIP5K1B or PIP5K1A or PIP5KL1 or PIP5K1C Closed in the default model.

85. MAR08818, EC 3.1.4.11
   H2O + phosphatidylinositol-4,5-bisphosphate → D-myo-inositol-1,4,5-trisphosphate + H+ + 1,2-diacylglycerol-LD-PI pool  (nucleus)
   Genes: PLCB4 or PLCD4 or PLCG1 or PLCB2 or PLCE1 or PLCZ1 or PLCB3 or PLCD3 or PLCB1 or PLCD1 or PLCG2 Closed in the default model.

86. MAR08823, EC 3.1.4.11
   1-phosphatidyl-1D-myo-inositol-4-phosphate + H2O → 1D-myo-inositol-1,4-bisphosphate + H+ + 1,2-diacylglycerol-LD-PI pool  (nucleus)
   Genes: PLCB1 Closed in the default model.

87. MAR08833, EC 3.1.4.11
   H2O + PI pool → H+ + inositol-1-phosphate + 1,2-diacylglycerol-LD-PI pool  (nucleus)
   Genes: PLCB1 Closed in the default model.

Genes: PLCB4, PLCH1, PLCD4, PLCL1, PLCG1, PLCB2, PLCE1, PLCZ1, PLCH2, PLCB3, PLCL2, PLCD3, PLCB1, PLCD1, PLCG2, PLCXD2, ISYNA1, MIOX, BPNT2, IMPA1, IMPA2, PIK3C3, MTMR12, MTM1, PIKFYVE, MTMR7, PHPT1, MTMR1, MTMR2, MTMR8, TNS2, NT5DC3, FIG4, PLPPR5, NT5C, SGPP1, CTDSPL2, PTPRQ, MTMR6, DUSP11, PTPDC1, PLPP7, SGPP2, MTMR14, INPPL1, PMPCA, INPP5F, ASB12, NT5M, PLPP6, SACM1L, MDP1, PI4K2B, PI4KB, PI4K2A, PI4KA, PIK3C2A, PIK3C2B, PIK3C2G, PIK3R5, INPP4A, INPP4B, TPTE2, PTEN, PIP5K1B, PIP5K1A, PIP5KL1, PIP5K1C, SYNJ2, OCRL, INPP5E, SYNJ1, INPP5B, PIP4P2, PIP4P1, PIP4K2A, PIP4K2C, PIP4K2B, PIK3CA, PIK3R1, PIK3CB, PIK3R2, PIK3CG, PIK3R3, HCST, PIK3CD, PIK3R6, INPP5A, INPP5K, INPP5J, INPP1, ITPKC, ITPKA, ITPKB, MINPP1, INPP5D, ITPK1, IPMK, IPPK, IP6K2, PPIP5K2, IP6K3, PPIP5K1, IP6K1, NUDT10, NUDT4, NUDT11, NUDT3

Subsystem: Inositol phosphate metabolism